One subsystem of Staphylococcus aureus subsp. aureus USA300_TCH1516_GCF_000017085.1.seed (wupeng1998/PEAR), a genome-scale metabolic model of Staphylococcus aureus subsp. aureus USA300: 66 reactions and 37 genes.
The model file names no subsystems; reactions are grouped by the subsystem or pathway that their identifiers have in BiGG, VMH, KEGG or MetaCyc, so a group may be only a fragment of its pathway.

1. ATP:CMP phosphotransferase, EC 2.7.4.14, 2.7.4.25
   ATP + CMP + H+ <-> ADP + CDP  (cytosol)
   Genes: WP_000644391.1

2. 2'-Deoxycytidine diphosphate:oxidized-thioredoxin 2'-oxidoreductase, EC 1.17.4.1
   CDP + trdrd -> H2O + dCDP + trdox  (cytosol)
   Genes: WP_000562498.1 and WP_000692521.1 and WP_000855505.1

3. ATP:dCDP phosphotransferase, EC 2.7.4.6
   ATP + dCDP <-> ADP + dCTP  (cytosol)
   Genes: WP_000442480.1

4. dCTP:cytidine 5'-phosphotransferase, EC 2.7.1.48
   dCTP + Cytidine <-> CMP + H+ + dCDP  (cytosol)
   Genes: WP_000648617.1

5. ATP:dCMP phosphotransferase, EC 2.7.4.14, 2.7.4.25
   ATP + H+ + dCMP <-> ADP + dCDP  (cytosol)
   Genes: WP_000644391.1

6. dCTP:uridine 5'-phosphotransferase, EC 2.7.1.48
   Uridine + dCTP <-> H+ + UMP + dCDP  (cytosol)
   Genes: WP_000648617.1

7. dATP:uridine 5'-phosphotransferase, EC 2.7.1.48
   dATP + Uridine <-> H+ + UMP + dADP  (cytosol)
   Genes: WP_000648617.1

8. Uridine 5'-monophosphate phosphohydrolase, EC 3.1.3.5
   H2O + UMP -> Phosphate + Uridine  (cytosol)
   Genes: WP_000645780.1

9. dTTP:uridine 5'-phosphotransferase, EC 2.7.1.48
   Uridine + TTP -> H+ + UMP + dTDP  (cytosol)
   Genes: WP_000648617.1

10. dGTP:uridine 5'-phosphotransferase, EC 2.7.1.48
   dGTP + Uridine <-> H+ + UMP + dGDP  (cytosol)
   Genes: WP_000648617.1

11. ATP:UMP phosphotransferase, EC 2.7.4.14, 2.7.4.22, 2.7.4.4
   ATP + H+ + UMP <-> ADP + UDP  (cytosol)
   Genes: WP_000057330.1

12. dUTP:uridine 5'-phosphotransferase, EC 2.7.1.48
   Uridine + dUTP <-> H+ + UMP + dUDP  (cytosol)
   Genes: WP_000648617.1

13. ITP:uridine 5'-phosphotransferase, EC 2.7.1.48
   ITP + Uridine <-> H+ + IDP + UMP  (cytosol)
   Genes: WP_000648617.1

14. ITP:cytidine 5'-phosphotransferase, EC 2.7.1.48
   ITP + Cytidine <-> CMP + H+ + IDP  (cytosol)
   Genes: WP_000648617.1

15. dUTP:cytidine 5'-phosphotransferase, EC 2.7.1.48
   dUTP + Cytidine <-> CMP + H+ + dUDP  (cytosol)
   Genes: WP_000648617.1

16. ATP:dUDP phosphotransferase, EC 2.7.4.6
   ATP + dUDP <-> ADP + dUTP  (cytosol)
   Genes: WP_000442480.1

17. ATP:dUMP phosphotransferase, EC 2.7.4.4, 2.7.4.9
   ATP + H+ + dUMP <-> ADP + dUDP  (cytosol)
   Genes: WP_001272126.1

18. dGTP:cytidine 5'-phosphotransferase, EC 2.7.1.48
   dGTP + Cytidine <-> CMP + H+ + dGDP  (cytosol)
   Genes: WP_000648617.1

19. ATP:dTDP phosphotransferase, EC 2.7.4.6
   ATP + dTDP <-> ADP + TTP  (cytosol)
   Genes: WP_000442480.1

20. dTTP:cytidine 5'-phosphotransferase, EC 2.7.1.48
   TTP + Cytidine -> CMP + H+ + dTDP  (cytosol)
   Genes: WP_000648617.1

21. ATP:dTMP phosphotransferase, EC 2.7.4.12, 2.7.4.13, 2.7.4.9
   ATP + H+ + dTMP <-> ADP + dTDP  (cytosol)
   Genes: WP_001272126.1

22. UTP:uridine 5'-phosphotransferase, EC 2.7.1.48
   UTP + Uridine -> UDP + H+ + UMP  (cytosol)
   Genes: WP_000648617.1

23. Uridine ribohydrolase, EC 3.2.2.3, 3.2.2.8
   H2O + Uridine <-> Uracil + D-Ribose  (cytosol)
   Genes: WP_000823215.1

24. uracil hydro-lyase (adding D-ribose 5-phosphate;pseudouridine-5'-phosphate-forming), EC 3.2.-.-, 4.2.1.70
   Uracil + ribose-5-phosphate -> H2O + Pseudouridine 5'-phosphate  (cytosol)
   Genes: WP_000002068.1

25. UMP:diphosphate phospho-alpha-D-ribosyltransferase, EC 2.4.2.9
   Uracil + PRPP -> PPi + H+ + UMP  (cytosol)
   Genes: WP_000003870.1 and WP_000048712.1

26. Uridine:phosphate alpha-D-ribosyltransferase, EC 2.4.2.2, 2.4.2.3
   Phosphate + Uridine <-> Uracil + Ribose 1-phosphate  (cytosol)
   Genes: WP_001242318.1

27. deoxyuridine:orthophosphate 2-deoxy-D-ribosyltransferase, EC 2.4.2.1, 2.4.2.23, 2.4.2.3
   Phosphate + Deoxyuridine <-> Uracil + deoxyribose-1-phosphate  (cytosol)
   Genes: WP_001242318.1 or WP_000160304.1 or WP_000843292.1

28. thymidine:phosphate deoxy-alpha-D-ribosyltransferase, EC 2.4.2.2, 2.4.2.4
   Phosphate + Thymidine <-> Thymine + deoxyribose-1-phosphate  (cytosol)
   Genes: WP_001242318.1

29. Cytidine:orthophosphate alpha-D-ribosyltransferase, EC 2.4.2.2
   Phosphate + Cytidine <-> Cytosine + Ribose 1-phosphate  (cytosol)
   Genes: WP_001242318.1

30. Cytidine ribohydrolase, EC 3.2.2.3, 3.2.2.8
   H2O + Cytidine <-> D-Ribose + Cytosine  (cytosol)
   Genes: WP_000823215.1

31. GTP:uridine 5'-phosphotransferase, EC 2.7.1.48
   GTP + Uridine -> GDP + H+ + UMP  (cytosol)
   Genes: WP_000648617.1

32. ATP:uridine 5'-phosphotransferase, EC 2.7.1.48
   ATP + Uridine -> ADP + H+ + UMP  (cytosol)
   Genes: WP_000648617.1

33. dATP:cytidine 5'-phosphotransferase, EC 2.7.1.48
   dATP + Cytidine <-> CMP + H+ + dADP  (cytosol)
   Genes: WP_000648617.1

34. NADPH:oxidized-thioredoxin oxidoreductase, EC 1.6.4.5, 1.8.1.9
   NADPH + H+ + trdox <-> NADP + trdrd  (cytosol)
   Genes: WP_000655971.1 or WP_001174260.1 or WP_000134963.1

35. 2'-Deoxyuridine 5'-triphosphate:oxydized-thioredoxin 2'-oxidoreductase, EC 1.17.4.2
   CTP + trdrd -> H2O + dCTP + trdox  (cytosol)
   Genes: WP_001071717.1

36. 2'-Deoxyuridine 5'-triphosphate:oxydized-thioredoxin 2'-oxidoreductase, EC 1.17.4.2
   UTP + trdrd -> H2O + dUTP + trdox  (cytosol)
   Genes: WP_001071717.1

37. 2'-Deoxyuridine 5'-diphosphate:oxidized-thioredoxin 2'-oxidoreductase, EC 1.17.4.1
   UDP + trdrd -> H2O + dUDP + trdox  (cytosol)
   Genes: WP_000562498.1 and WP_000692521.1 and WP_000855505.1

38. ATP:CDP phosphotransferase, EC 2.7.4.6
   ATP + CDP <-> ADP + CTP  (cytosol)
   Genes: WP_000442480.1

39. CTP diphosphohydrolase (diphosphate-forming), EC 3.6.1.-, 3.6.1.65, 3.6.1.8
   H2O + CTP -> PPi + CMP + 2 H+  (cytosol)
   Genes: WP_000951448.1

40. ATP:2'-deoxy-5-hydroxymethylcytidine-5'-diphosphate phosphotransferase, EC 2.7.4.6
   ATP + 2'-Deoxy-5-hydroxymethylcytidine-5'-diphosphate -> ADP + 2'-Deoxy-5-hydroxymethylcytidine-5'-triphosphate  (cytosol)
   Genes: WP_000442480.1

41. Orotidine-5'-phosphate:diphosphate phospho-alpha-D-ribosyl-transferase, EC 2.4.2.10
   PRPP + Orotate -> PPi + H+ + Orotidylic acid  (cytosol)
   Genes: WP_001040245.1

42. orotidine-5'-phosphate carboxy-lyase (UMP-forming), EC 4.1.1.23
   H+ + Orotidylic acid -> CO2 + UMP  (cytosol)
   Genes: WP_000654061.1

43. (S)-Dihydroorotate amidohydrolase, EC 3.5.2.3
   H2O + S-Dihydroorotate <-> H+ + N-Carbamoyl-L-aspartate  (cytosol)
   Genes: WP_000767028.1

44. 2',3'-Cyclic CMP 3'-nucleotidohydrolase, EC 3.1.4.16
   H2O + 2',3'-Cyclic CMP -> H+ + 3'-CMP  (cytosol)
   Genes: WP_000065035.1 or WP_000414177.1

45. ATP:pseudouridine 5'-phosphotransferase, EC 2.7.1.83
   ATP + Pseudouridine -> ADP + H+ + Pseudouridine 5'-phosphate  (cytosol)
   Genes: WP_001283977.1

46. Cytidine-5'-monophosphate phosphohydrolase, EC 3.1.3.5, 3.1.3.91
   H2O + CMP -> Phosphate + Cytidine  (cytosol)
   Genes: WP_000645780.1

47. GTP:cytidine 5'-phosphotransferase, EC 2.7.1.-, 2.7.1.48
   GTP + Cytidine -> GDP + CMP + H+  (cytosol)
   Genes: WP_000648617.1

48. ATP:cytidine 5'-phosphotransferase, EC 2.7.1.-, 2.7.1.213, 2.7.1.48
   ATP + Cytidine -> ADP + CMP + H+  (cytosol)
   Genes: WP_000648617.1

49. UTP:cytidine 5'-phosphotransferase, EC 2.7.1.48
   UTP + Cytidine -> UDP + CMP + H+  (cytosol)
   Genes: WP_000648617.1

50. Cytidine aminohydrolase, EC 3.5.4.5
   H2O + H+ + Cytidine -> NH3 + Uridine  (cytosol)
   Genes: WP_000121875.1

51. 2',3'-Cyclic UMP 3'-nucleotidohydrolase, EC 3.1.4.16
   H2O + 2',3'-Cyclic UMP -> H+ + 3'-UMP  (cytosol)
   Genes: WP_000065035.1 or WP_000414177.1

52. hydrogen-carbonate:L-glutamine amido-ligase (ADP-forming, carbamate-phosphorylating), EC 6.3.5.5
   H2O + 2 ATP + L-Glutamine + H2CO3 -> 2 ADP + Phosphate + L-Glutamate + 2 H+ + Carbamoylphosphate  (cytosol)
   Genes: WP_001126264.1 and WP_001190913.1

53. Carbamoyl-phosphate:L-aspartate carbamoyltransferase, EC 2.1.3.2
   L-Aspartate + Carbamoylphosphate -> Phosphate + H+ + N-Carbamoyl-L-aspartate  (cytosol)
   Genes: WP_001016166.1

54. ATP:UDP phosphotransferase, EC 2.7.4.6
   ATP + UDP <-> ADP + UTP  (cytosol)
   Genes: WP_000442480.1

55. Uridine triphosphate pyrophosphohydrolase, EC 3.6.1.19, 3.6.1.8
   H2O + UTP -> PPi + 2 H+ + UMP  (cytosol)
   Genes: WP_000951448.1

56. UTP:L-glutamine amido-ligase (ADP-forming), EC 6.3.4.2
   H2O + ATP + L-Glutamine + UTP -> ADP + Phosphate + L-Glutamate + CTP + 2 H+  (cytosol)
   Genes: WP_000159960.1

57. UTP:ammonia ligase(ADP-forming), EC 6.3.4.2
   ATP + NH3 + UTP -> ADP + Phosphate + CTP + 2 H+  (cytosol)
   Genes: WP_000159960.1

58. 2'-Deoxycytidine 5'-monophosphate phosphohydrolase, EC 3.1.3.-, 3.1.3.5
   H2O + dCMP -> Phosphate + Deoxycytidine  (cytosol)
   Genes: WP_000538141.1 or WP_000645780.1

59. ATP:deoxycitidine 5'-phosphotransferase, EC 2.7.1.145, 2.7.1.74
   ATP + Deoxycytidine -> ADP + H+ + dCMP  (cytosol)
   Genes: WP_001067262.1

60. dCMP aminohydrolase, EC 3.5.4.12
   H2O + H+ + dCMP -> NH3 + dUMP  (cytosol)
   Genes: WP_000439693.1

61. 2'-Deoxyuridine 5'-monophosphate phosphohydrolase, EC 3.1.3.5
   H2O + dUMP -> Phosphate + Deoxyuridine  (cytosol)
   Genes: WP_000645780.1

62. ATP:deoxyuridine 5'-phosphotransferase, EC 2.7.1.21
   ATP + Deoxyuridine -> ADP + H+ + dUMP  (cytosol)
   Genes: WP_000273356.1

63. 5,10-Methylenetetrahydrofolate:dUMP C-methyltransferase, EC 2.1.1.45
   5-10-Methylenetetrahydrofolate + dUMP -> dTMP + Dihydrofolate  (cytosol)
   Genes: WP_000934885.1

64. Thymidylate 5'-phosphohydrolase, EC 3.1.3.35, 3.1.3.5
   H2O + dTMP -> Phosphate + Thymidine  (cytosol)
   Genes: WP_000645780.1

65. ATP:thymidine 5'-phosphotransferase, EC 2.7.1.21
   ATP + Thymidine -> ADP + H+ + dTMP  (cytosol)
   Genes: WP_000273356.1

66. Deoxycytidine aminohydrolase, EC 3.5.4.14, 3.5.4.5
   H2O + H+ + Deoxycytidine -> NH3 + Deoxyuridine  (cytosol)
   Genes: WP_000121875.1

Genes: WP_000644391.1, WP_000442480.1, WP_000648617.1, WP_000538141.1, WP_000645780.1, WP_001071717.1, WP_000654061.1, WP_000439693.1, WP_001040245.1, WP_000767028.1, WP_001067262.1, WP_000065035.1, WP_000414177.1, WP_000951448.1, WP_001242318.1, WP_001283977.1, WP_000273356.1, WP_000002068.1, WP_000003870.1, WP_000048712.1, WP_000823215.1, WP_000159960.1, WP_001016166.1, WP_001126264.1, WP_001190913.1, WP_001272126.1, WP_000121875.1, WP_000562498.1, WP_000692521.1, WP_000855505.1, WP_000057330.1, WP_000160304.1, WP_000843292.1, WP_000655971.1, WP_001174260.1, WP_000134963.1, WP_000934885.1

Subsystem: Pyrimidine metabolism